# One carbon pool by folate - Acidovorax sp. KKS102
KEGG pathway ack00670
Organism: Acidovorax sp. KKS102 (Prokaryotes > Bacteria > Betaproteobacteria > Acidovorax)
The steps and any description are KEGG's general ones. This genome's genes are matched to them by orthology.
Class: Metabolism > Metabolism of cofactors and vitamins

C1-unit interconversion, prokaryotes (module M00140, partly present):
Step 1: Tetrahydrofolate <=> 5,10-Methylenetetrahydrofolate. 5,10-Methylenetetrahydrofolate + Glycine + H2O <=> Tetrahydrofolate + L-Serine (R00945, EC 2.1.2.1). Catalysed by glycine hydroxymethyltransferase: glyA (C380_09045).
Step 2: 5,10-Methylenetetrahydrofolate <=> 5,10-Methenyltetrahydrofolate. 5,10-Methylenetetrahydrofolate + NADP+ <=> 5,10-Methenyltetrahydrofolate + NADPH (R01220, EC 1.5.1.5). Catalysed by methylenetetrahydrofolate dehydrogenase (NADP+) / methenyltetrahydrofolate cyclohydrolase: C380_11395.
Step 3: 5,10-Methenyltetrahydrofolate <=> 10-Formyltetrahydrofolate. 5,10-Methenyltetrahydrofolate + H2O <=> 10-Formyltetrahydrofolate + H+ (R01655, EC 3.5.4.9). Catalysed by methylenetetrahydrofolate dehydrogenase (NADP+) / methenyltetrahydrofolate cyclohydrolase: C380_11395.
Step 4: 10-Formyltetrahydrofolate <=> Tetrahydrofolate. Reaction R00943. No gene is listed for this step.

Further reactions:
- 5-Methyltetrahydrofolate <=> Tetrahydrofolate. 5-Methyltetrahydrofolate + L-Homocysteine <=> Tetrahydrofolate + L-Methionine (R00946, EC 2.1.1.13). Catalysed by 5-methyltetrahydrofolate--homocysteine methyltransferase: C380_00990, C380_01075.
- 5,10-Methylenetetrahydrofolate <=> Dihydrofolate. dUMP + 5,10-Methylenetetrahydrofolate <=> Dihydrofolate + dTMP (R02101, EC 2.1.1.45). Catalysed by thymidylate synthase: thyA (C380_08905).
- Dihydrofolate <=> Tetrahydrofolate. Tetrahydrofolate + NAD+ <=> Dihydrofolate + NADH + H+ (R00936, EC 1.5.1.3). Catalysed by dihydrofolate reductase: C380_08895.
- Dihydrofolate <=> Tetrahydrofolate. Tetrahydrofolate + NADP+ <=> Dihydrofolate + NADPH + H+ (R00939, EC 1.5.1.3). Catalysed by dihydrofolate reductase: C380_08895.
- 5,10-Methylenetetrahydrofolate => 5-Methyltetrahydrofolate. 5-Methyltetrahydrofolate + NAD+ <=> 5,10-Methylenetetrahydrofolate + NADH + H+ (R07168, EC 1.5.1.54). Catalysed by methylenetetrahydrofolate reductase (NADH): C380_20350.
- Folinic acid => 5,10-Methenyltetrahydrofolate. ATP + Folinic acid + H+ <=> ADP + Orthophosphate + 5,10-Methenyltetrahydrofolate (R02301, EC 6.3.3.2). Catalysed by 5-formyltetrahydrofolate cyclo-ligase: C380_21095.
- 5,10-Methenyltetrahydrofolate => Tetrahydrofolate. 5'-Phosphoribosylglycinamide + 5,10-Methenyltetrahydrofolate + H2O <=> 5'-Phosphoribosyl-N-formylglycinamide + Tetrahydrofolate (R04326, EC 2.1.2.2). Catalysed by phosphoribosylglycinamide formyltransferase 1: purN (C380_06645).
- 10-Formyltetrahydrofolate => Tetrahydrofolate. 10-Formyltetrahydrofolate + H2O <=> Formate + Tetrahydrofolate (R00944, EC 3.5.1.10). Catalysed by formyltetrahydrofolate deformylase: purU (C380_02305).
- 10-Formyltetrahydrofolate => Tetrahydrofolate. L-Methionyl-tRNA + 10-Formyltetrahydrofolate <=> Tetrahydrofolate + N-Formylmethionyl-tRNA (R03940, EC 2.1.2.9). Catalysed by methionyl-tRNA formyltransferase: C380_23005.
- 10-Formyltetrahydrofolate <=> Tetrahydrofolate. 10-Formyltetrahydrofolate + 5'-Phosphoribosylglycinamide <=> Tetrahydrofolate + 5'-Phosphoribosyl-N-formylglycinamide (R04325, EC 2.1.2.2). Catalysed by phosphoribosylglycinamide formyltransferase 1: purN.
- 10-Formyltetrahydrofolate <=> Tetrahydrofolate. 10-Formyltetrahydrofolate + 1-(5'-Phosphoribosyl)-5-amino-4-imidazolecarboxamide <=> Tetrahydrofolate + 1-(5'-Phosphoribosyl)-5-formamido-4-imidazolecarboxamide (R04560, EC 2.1.2.3). Catalysed by phosphoribosylaminoimidazolecarboxamide formyltransferase / IMP cyclohydrolase: purH (C380_19705).
- Folate => Tetrahydrofolate. Tetrahydrofolate + 2 NAD+ <=> Folate + 2 NADH + 2 H+ (R00937, EC 1.5.1.3). Catalysed by dihydrofolate reductase: C380_08895.
- Folate => Tetrahydrofolate. Tetrahydrofolate + 2 NADP+ <=> Folate + 2 NADPH + 2 H+ (R00940, EC 1.5.1.3). Catalysed by dihydrofolate reductase: C380_08895.
- Folate <=> Dihydrofolate. Dihydrofolate + NAD+ <=> Folate + NADH + H+ (R02235, EC 1.5.1.3). Catalysed by dihydrofolate reductase: C380_08895.
- Folate <=> Dihydrofolate. Dihydrofolate + NADP+ <=> Folate + NADPH + H+ (R02236, EC 1.5.1.3). Catalysed by dihydrofolate reductase: C380_08895.

Modules complete in this genome:
- Tetrahydrofolate biosynthesis, GTP => THF (M00126)
